Glycolysis/gluconeogenesis in Streptococcus pneumoniae GA43264
Subsystem of AGORA2 Streptococcus pneumoniae GA43264, a genome-scale metabolic model of Streptococcus pneumoniae GA43264, version 2.01. It holds 29 reactions and 29 genes.

- H2O + Salicin 6-phosphate -> 2-(Hydroxymethyl)phenol + D-Glucose 6-phosphate in the cytosol. 6-phospho-beta-glucosidase (EC 3.2.1.86), encoded by CN16_RS06720 or CN16_RS04770 or CN16_RS06020.
- D-Glucose 6-phosphate <-> beta-D-glucose 6-phosphate in the cytosol. alpha-D-Glucose 6-phosphate ketol-isomerase (EC 5.3.1.9), encoded by CN16_RS13435.
- beta-D-glucose 6-phosphate <-> D-Fructose 6-phosphate in the cytosol. beta-D-Glucose 6-phosphate ketol-isomerase (EC 5.3.1.9), encoded by CN16_RS13435.
- ATP + D-Fructose 6-phosphate -> ADP + D-Fructose 1,6-bisphosphate + H+ in the cytosol. Phosphofructokinase (EC 2.7.1.11), encoded by 760817.3.926_22.peg.
- D-Fructose 1,6-bisphosphate <-> Dihydroxyacetone phosphate + Glyceraldehyde 3-phosphate in the cytosol. Fructose-Bisphosphate Aldolase (EC 4.1.2.13), encoded by 760817.3.594_5.peg.
- Dihydroxyacetone phosphate <-> Glyceraldehyde 3-phosphate in the cytosol. Triose-Phosphate Isomerase (EC 5.3.1.1), encoded by 760817.3.1578_45.peg.
- Glyceraldehyde 3-phosphate + NAD+ + phosphate <-> 3-Phospho-D-glyceroyl phosphate + H+ + NADH in the cytosol. Glyceraldehyde-3-Phosphate Dehydrogenase (EC 1.2.1.12, 1.2.1.59), no gene assigned.
- Glyceraldehyde 3-phosphate + NADP+ + phosphate <-> 3-Phospho-D-glyceroyl phosphate + H+ + NADPH in the cytosol. D-Glyceraldehyde-3-phosphate:NADP+ oxidoreductase(phosphorylating) (EC 1.2.1.13, 1.2.1.59), encoded by 760817.3.1169_12.peg or 760817.3.1170_12.peg.
- 3-Phospho-D-glycerate + ATP <-> 3-Phospho-D-glyceroyl phosphate + ADP in the cytosol. Phosphoglycerate Kinase (EC 2.7.2.3), encoded by 760817.3.507_30.peg.
- D-Glucose 6-phosphate <-> D-Fructose 6-phosphate in the cytosol. Glucose-6-Phosphate Isomerase (EC 5.3.1.9), encoded by 760817.3.2056_27.peg.
- D-Glucose 1-phosphate <-> D-Glucose 6-phosphate in the cytosol. Phosphoglucomutase (EC 5.4.2.2, 5.4.2.5, 5.4.2.8), encoded by CN16_RS10550.
- H2O + Salicin 6-phosphate -> 2-(Hydroxymethyl)phenol + beta-D-glucose 6-phosphate in the cytosol. Salicin 6 phosphate glucohydrolase (EC 3.2.1.86), encoded by CN16_RS06720 or CN16_RS04770 or CN16_RS06020.
- Arbutin 6-phosphate + H2O -> D-Glucose 6-phosphate + Hydroquinone in the cytosol. Arbutin 6-phosphate glucohydrolase (EC 3.2.1.86), encoded by CN16_RS06720 or CN16_RS04770 or CN16_RS06020.
- Arbutin 6-phosphate + H2O -> beta-D-glucose 6-phosphate + Hydroquinone in the cytosol. Arbutin 6-phosphate glucohydrolase (EC 3.2.1.86), encoded by CN16_RS06720 or CN16_RS06020 or CN16_RS04770.
- Acetate + ATP + CoA -> Acetyl-CoA + AMP + Diphosphate in the cytosol. Acetyl Coenzyme A Synthetase (EC 6.2.1.1), no gene assigned.
- S-Acetyldihydrolipoamide + CoA <-> Acetyl-CoA + dihydrolipoamide in the cytosol. pyruvate dehydrogenase (dihydrolipoamide) reversible (EC 2.3.1.12), encoded by CN16_RS09100.
- dihydrolipoamide + NAD+ -> H+ + lipoamide + NADH in the cytosol. pyruvate dehydrogenase (dihydrolipoamide dehydrogenase) (EC 1.8.1.4), encoded by CN16_RS09095 or CN16_RS11000.
- Ethanol + NAD+ <-> Acetaldehyde + H+ + NADH in the cytosol. alcohol dehydrogenase (ethanol) (EC 1.1.1.1, 1.1.1.71), encoded by CN16_RS12260 or CN16_RS13120 or CN16_RS04700.
- 6-Phospho-beta-D-glucosyl-(1,4)-D-glucose + H2O -> D-Glucose 6-phosphate + D-glucose in the cytosol. 6-phospho-beta-glucosidase (EC 3.2.1.86), encoded by CN16_RS06720 or CN16_RS04770 or CN16_RS06020.
- beta D-glucose <-> D-glucose in the cytosol. aldose 1-epimerase (glucose), reversible (EC 5.1.3.3), encoded by CN16_RS03600.
- ATP + D-glucose -> ADP + D-Glucose 6-phosphate + H+ in the cytosol. Hexokinase (D-Glucose:ATP) (EC 2.7.1.1, 2.7.1.2), encoded by CN16_RS06405.
- D-Glycerate 2-phosphate <-> H2O + Phosphoenolpyruvate in the cytosol. Enolase (EC 4.2.1.11), encoded by 760817.3.1179_3.peg.
- ADP + H+ + Phosphoenolpyruvate -> ATP + Pyruvate in the cytosol. Pyruvate Kinase (EC 2.7.1.40), encoded by 760817.3.927_36.peg.
- L-lactate + NAD+ <-> H+ + NADH + Pyruvate in the cytosol. L-Lactate Dehydrogenase (EC 1.1.1.27), encoded by CN16_RS09340.
- ATP + D-Fructose 1-phosphate -> ADP + D-Fructose 1,6-bisphosphate + H+ in the cytosol. fructose-1-phosphate kinase (EC 2.7.1.56), encoded by CN16_RS07685 and CN16_RS09215.
- ATP + D-Glucose 1-phosphate + H+ -> ADP alpha-D-glucoside(2-) + Diphosphate in the cytosol. glucose-1-phosphate adenylyltransferase (EC 2.7.7.27), encoded by CN16_RS08990 and CN16_RS08995.
- ATP + beta D-glucose -> ADP + beta-D-glucose 6-phosphate + H+ in the cytosol. ATPD-glucose 6-phosphotransferase (EC 2.7.1.1), encoded by CN16_RS06405.
- ATP + D-Tagatose 6-phosphate -> ADP + H+ + D-Tagatose 1,6-biphosphate in the cytosol. Phosphofructokinase (EC 2.7.1.11), encoded by (CN16_RS09215 and CN16_RS07685) or CN16_RS07790.
- D-Glycerate 2-phosphate <-> 3-Phospho-D-glycerate in the cytosol. Phosphoglycerate Mutase (EC 5.4.2.1, 5.4.2.11, 5.4.2.12), encoded by 760817.3.1660_33.peg.

Genes: CN16_RS06720, CN16_RS04770, CN16_RS06020, CN16_RS12260, CN16_RS13120, CN16_RS04700, 760817.3.1179_3.peg, 760817.3.594_5.peg, CN16_RS07685, CN16_RS09215, CN16_RS13435, CN16_RS03600, 760817.3.1169_12.peg, 760817.3.1170_12.peg, CN16_RS08990, CN16_RS08995, CN16_RS06405, CN16_RS09340, CN16_RS09100, CN16_RS09095, CN16_RS11000, 760817.3.926_22.peg, CN16_RS07790, 760817.3.2056_27.peg, 760817.3.507_30.peg, 760817.3.1660_33.peg, CN16_RS10550, 760817.3.927_36.peg, 760817.3.1578_45.peg